One subsystem of bin_219 (David-Lee86/min-com-choc), a genome-scale metabolic model of an organism or community that the file does not name: 21 reactions and 23 genes.

reaction | equation | compartment | EC | gene rule | PMID
L-phenylalanine:tRNAPhe ligase (AMP-forming) | a tRNAPhe + L-phenylalanine + ATP -> an L-phenylalanyl-[tRNAPhe] + diphosphate + AMP | cytosol | - | (bin_219_contig8_8287_9423_-) or (bin_219_contig8_5817_8285_-) | -
HISTIDINE--TRNA-LIGASE-RXN | a tRNAHis + L-histidine + ATP -> an L-histidyl-[tRNAHis] + diphosphate + AMP | cytosol | - | bin_219_contig12_8972_10168_+ | -
L-valine:tRNAVal ligase (AMP-forming) | a tRNAVal + L-valine + ATP -> an L-valyl-[tRNAVal] + diphosphate + AMP | cytosol | - | bin_219_contig12_63020_65572_- | -
ISOLEUCINE--TRNA-LIGASE-RXN | a tRNAIle + L-isoleucine + ATP -> an L-isoleucyl-[tRNAIle] + diphosphate + AMP | cytosol | - | bin_219_contig47_49770_52532_- | -
ASPARTATE--TRNA-LIGASE-RXN | tRNAasp + L-aspartate + ATP -> an L-aspartyl-[tRNAasp] + diphosphate + AMP | cytosol | - | (bin_219_contig34_13726_14307_+) or (bin_219_contig42_3079_4875_-) | -
L-methionine:tRNAMet ligase (AMP-forming) | elongator tRNAMet + L-methionine + ATP -> an L-methionyl-[elongator tRNAMet] + diphosphate + AMP | cytosol | - | (bin_219_contig12_25389_26756_+) or (bin_219_contig12_26774_26938_+) | -
RXN-16165 | initiator tRNAMet + L-methionine + ATP -> an L-methionyl-[initiator tRNAMet] + diphosphate + AMP | cytosol | - | (bin_219_contig12_25389_26756_+) or (bin_219_contig12_26774_26938_+) | -
ARGININE--TRNA-LIGASE-RXN | a tRNAArg + L-arginine + ATP -> an L-arginyl-[tRNAArg] + diphosphate + AMP | cytosol | - | - | -
GlnRS | a tRNAGln + L-glutamine + ATP -> an L-glutaminyl-[tRNAGln] + diphosphate + AMP | cytosol | - | - | -
L-leucine:tRNALeu ligase (AMP-forming) | a tRNALeu + L-leucine + ATP -> an L-leucyl-[tRNALeu] + diphosphate + AMP | cytosol | - | - | -
ASPARAGINE--TRNA-LIGASE-RXN | tRNAAsn + L-asparagine + ATP -> an L-asparaginyl-[tRNAAsn] + diphosphate + AMP | cytosol | - | - | -
L-tyrosine:tRNATyr ligase (AMP-forming) | a tRNATyr + L-tyrosine + ATP -> an L-tyrosyl-[tRNATyr] + diphosphate + AMP | cytosol | - | - | -
L-proline:tRNAPro ligase (AMP-forming) | a tRNAPro + L-proline + ATP -> an L-prolyl-[tRNAPro] + diphosphate + AMP | cytosol | - | - | -
L-serine:tRNASer ligase (AMP-forming) | a tRNAser + L-serine + ATP -> an L-seryl-[tRNAser] + diphosphate + AMP | cytosol | - | bin_219_contig30_31958_33220_- | -
ALANINE--TRNA-LIGASE-RXN | a tRNAAla + L-alanine + ATP -> an L-alanyl-[tRNAAla] + diphosphate + AMP | cytosol | - | bin_219_contig30_228_2867_+ | -
Glutamate--tRNA ligase | a tRNAglu + L-glutamate + ATP -> an L-glutamyl-[tRNAGlu] + diphosphate + AMP | cytosol | - | (bin_219_contig47_25688_26002_+) or (bin_219_contig47_26008_27105_+) or (bin_219_contig30_16525_17652_-) | -
CYSTEINE--TRNA-LIGASE-RXN | a tRNACys + L-cysteine + ATP -> an L-cysteinyl-[tRNACys] + diphosphate + AMP | cytosol | - | (bin_219_contig30_12409_12954_+) or (bin_219_contig30_12951_13805_+) | -
L-tryptophan-tRNATrp ligase (AMP-forming) | L-tryptophan + a tRNATrp + ATP -> AMP + diphosphate + an L-tryptophanyl-[tRNATrp] | cytosol | - | (bin_219_contig8_3107_4567_+) or (bin_219_contig2_9952_10647_-) or (bin_219_contig2_9651_10016_-) | -
L-lysine-transfer RNA ligase | L-lysine + a tRNALys + ATP -> an L-lysyl-[tRNALys] + diphosphate + AMP | cytosol | - | bin_219_contig29_44874_46505_- | -
L-threonine:tRNAThr ligase (AMP-forming) | a tRNAThr + L-threonine + ATP -> an L-threonyl-[tRNAThr] + diphosphate + AMP | cytosol | - | bin_219_contig17_19495_21432_- | -
GLYCINE--TRNA-LIGASE-RXN | a tRNAGly + glycine + ATP -> a glycyl-[tRNAGly] + diphosphate + AMP | cytosol | - | (bin_219_contig42_8487_10541_+) or (bin_219_contig42_7868_8494_+) | -

Genes: bin_219_contig8_8287_9423_-, bin_219_contig8_5817_8285_-, bin_219_contig12_8972_10168_+, bin_219_contig12_63020_65572_-, bin_219_contig47_49770_52532_-, bin_219_contig34_13726_14307_+, bin_219_contig42_3079_4875_-, bin_219_contig12_25389_26756_+, bin_219_contig12_26774_26938_+, bin_219_contig30_31958_33220_-, bin_219_contig30_228_2867_+, bin_219_contig47_25688_26002_+, bin_219_contig47_26008_27105_+, bin_219_contig30_16525_17652_-, bin_219_contig30_12409_12954_+, bin_219_contig30_12951_13805_+, bin_219_contig8_3107_4567_+, bin_219_contig2_9952_10647_-, bin_219_contig2_9651_10016_-, bin_219_contig29_44874_46505_-, bin_219_contig17_19495_21432_-, bin_219_contig42_8487_10541_+, bin_219_contig42_7868_8494_+

Subsystem: tRNA charging